Galactose metabolism in Adlercreutzia equolifaciens
Subsystem of 446660.0 (lanl/friendlyNets), a genome-scale metabolic model of Adlercreutzia equolifaciens. It holds 5 reactions and 4 genes.
The model file names no subsystems; reactions are grouped by the subsystem or pathway that their identifiers have in BiGG, VMH, KEGG or MetaCyc, so a group may be only a fragment of its pathway.

reaction | equation | compartment | EC | gene rule | PMID
UDPglucose 4-epimerase | UDP-glucose <-> UDP-galactose | cytosol | 5.1.3.2 | WP_114548270.1 | -
UDP-D-galactopyranose furanomutase | UDP-galactose <-> UDP-D-galacto-1,4-furanose | cytosol | 5.4.99.9 | WP_270358027.1 | -
UDPglucose:alpha-D-galactose-1-phosphate uridylyltransferase | UDP-glucose + D-Galactose 1-phosphate <-> UDP-galactose + Glucose-1-phosphate | cytosol | 2.7.7.12 | WP_270356147.1 | -
ATP:D-galactose 1-phosphotransferase | ATP + Galactose -> ADP + H+ + D-Galactose 1-phosphate | cytosol | 2.7.1.6 | WP_270356146.1 | -
UTP:alpha-D-galactose-1-phosphate uridylyltransferase | D-Galactose 1-phosphate + UTP -> PPi + UDP-galactose | cytosol | 2.7.7.10 | WP_270356147.1 | -